# Histidine metabolism - Escherichia coli NA114 (UPEC)
KEGG pathway ena00340
Organism: Escherichia coli NA114 (UPEC) (Prokaryotes > Bacteria > Enterobacteria > Escherichia)
The steps and any description are KEGG's general ones. This genome's genes are matched to them by orthology.
Class: Metabolism > Amino acid metabolism

Histidine biosynthesis, PRPP => histidine (module M00026, complete in this genome)
Step 1: 5-Phospho-alpha-D-ribose 1-diphosphate <=> 1-(5-Phospho-D-ribosyl)-ATP. 1-(5-Phospho-D-ribosyl)-ATP + Diphosphate <=> ATP + 5-Phospho-alpha-D-ribose 1-diphosphate (R01071, EC 2.4.2.17). Catalysed by ATP phosphoribosyltransferase: hisG (ECNA114_0887).
Step 2: 1-(5-Phospho-D-ribosyl)-ATP => Phosphoribosyl-AMP. 1-(5-Phospho-D-ribosyl)-ATP + H2O <=> Phosphoribosyl-AMP + Diphosphate (R04035, EC 3.6.1.31). Catalysed by phosphoribosyl-AMP cyclohydrolase / phosphoribosyl-ATP pyrophosphohydrolase: ECNA114_0880.
Step 3: Phosphoribosyl-AMP => 5-(5-Phospho-D-ribosylaminoformimino)-1-(5-phosphoribosyl)-imidazole-4-carboxamide. Phosphoribosyl-AMP + H2O <=> 5-(5-Phospho-D-ribosylaminoformimino)-1-(5-phosphoribosyl)-imidazole-4-carboxamide (R04037, EC 3.5.4.19). Catalysed by phosphoribosyl-AMP cyclohydrolase / phosphoribosyl-ATP pyrophosphohydrolase: ECNA114_0880.
Step 4: 5-(5-Phospho-D-ribosylaminoformimino)-1-(5-phosphoribosyl)-imidazole-4-carboxamide <=> N-(5'-Phospho-D-1'-ribulosylformimino)-5-amino-1-(5''-phospho-D-ribosyl)-4-imidazolecarboxamide (R04640, EC 5.3.1.16). Catalysed by phosphoribosylformimino-5-aminoimidazole carboxamide ribotide isomerase: hisA (ECNA114_0882).
Step 5: N-(5'-Phospho-D-1'-ribulosylformimino)-5-amino-1-(5''-phospho-D-ribosyl)-4-imidazolecarboxamide => D-erythro-1-(Imidazol-4-yl)glycerol 3-phosphate. N-(5'-Phospho-D-1'-ribulosylformimino)-5-amino-1-(5''-phospho-D-ribosyl)-4-imidazolecarboxamide + L-Glutamine <=> D-erythro-1-(Imidazol-4-yl)glycerol 3-phosphate + 1-(5'-Phosphoribosyl)-5-amino-4-imidazolecarboxamide + L-Glutamate (R04558, EC 4.3.2.10). Catalysed by imidazole glycerol-phosphate synthase subunit HisF: hisF (ECNA114_0881); imidazole glycerol-phosphate synthase subunit HisH: hisH (ECNA114_0883).
Step 6: D-erythro-1-(Imidazol-4-yl)glycerol 3-phosphate => 3-(Imidazol-4-yl)-2-oxopropyl phosphate. D-erythro-1-(Imidazol-4-yl)glycerol 3-phosphate <=> 3-(Imidazol-4-yl)-2-oxopropyl phosphate + H2O (R03457, EC 4.2.1.19). Catalysed by imidazoleglycerol-phosphate dehydratase / histidinol-phosphatase: hisB (ECNA114_0884).
Step 7: 3-(Imidazol-4-yl)-2-oxopropyl phosphate <=> L-Histidinol phosphate. L-Histidinol phosphate + 2-Oxoglutarate <=> 3-(Imidazol-4-yl)-2-oxopropyl phosphate + L-Glutamate (R03243, EC 2.6.1.9). Catalysed by histidinol-phosphate aminotransferase: hisC (ECNA114_0885).
Step 8: L-Histidinol phosphate => L-Histidinol. L-Histidinol phosphate + H2O <=> L-Histidinol + Orthophosphate (R03013, EC 3.1.3.15). Catalysed by imidazoleglycerol-phosphate dehydratase / histidinol-phosphatase: hisB.
Step 9: L-Histidinol => L-Histidinal. L-Histidinol + NAD+ <=> L-Histidinal + NADH + H+ (R03012, EC 1.1.1.23). Catalysed by histidinol dehydrogenase: hisD (ECNA114_0886).
Step 10: L-Histidinal => L-Histidine. L-Histidinal + H2O + NAD+ <=> L-Histidine + NADH + H+ (R01163, EC 1.1.1.23). Catalysed by histidinol dehydrogenase: hisD.

Further reactions
  L-Glutamate + L-Cysteine => gamma-L-Glutamyl-L-cysteine. ATP + L-Glutamate + L-Cysteine <=> ADP + Orthophosphate + gamma-L-Glutamyl-L-cysteine (R00894, EC 6.3.2.2). Catalysed by glutamate---cysteine ligase: gshA (ECNA114_2723).

Modules complete in this genome
  Histidine biosynthesis, PRPP => histidine (M00026)
